Nitrotoluene degradation in Clostridium botulinum Ba4 str. 657
Subsystem of 515621.3 (emmamglass/PATHGENN), a genome-scale metabolic model of Clostridium botulinum Ba4 str. 657. It holds 3 reactions and 1 gene.
The model file names no subsystems; reactions are grouped by the subsystem or pathway that their identifiers have in BiGG, VMH, KEGG or MetaCyc, so a group may be only a fragment of its pathway.
Identifiers like ccyn:CGC48_05255 are KEGG genes, often of other species, which seem to stand in for this genome's matching genes.

- Trinitrotoluene + 2 NADPH + 2 H+ <=> 4-Hydroxylamino-2,6-dinitrotoluene + H2O + 2 NADP in the cytosol. rxn07804 (EC 1.-.-.-), encoded by ccyn:CGC48_05255.
- 2 NADH + 2 H+ + Trinitrotoluene <=> H2O + 2 NAD + 4-Hydroxylamino-2,6-dinitrotoluene in the cytosol. rxn07807 (EC 1.-.-.-), encoded by ccyn:CGC48_05255.
- 2 NADH + 2 H+ + Trinitrotoluene <=> 2-Hydroxylamino-4,6-dinitrotoluene + H2O + 2 NAD in the cytosol. rxn07832 (EC 1.-.-.-), encoded by ccyn:CGC48_05255.